One subsystem of GEM-MIT1002_Prokka_SEED_model (C-CoMP-STC/GEM-mit1002), a genome-scale metabolic model of Alteromonas macleodii: 15 reactions and 8 genes.
The model file names no subsystems; reactions are grouped by the subsystem or pathway that their identifiers have in BiGG, VMH, KEGG or MetaCyc, so a group may be only a fragment of its pathway.

1. (S)-3-Hydroxyhexadecanoyl-CoA hydro-lyase, EC 4.2.1.17, 4.2.1.74
   (S)-3-Hydroxyhexadecanoyl-CoA ⇌ H2O + (2E)-Hexadecenoyl-CoA  (cytosol_0)
   Genes: MIT1002_01759 or MIT1002_02905

2. butanoyl CoA acetyl CoA C butanoyltransferase, EC 2.3.1.16, 2.3.1.9
   Acetyl-CoA + Butyryl-CoA ⇌ CoA + 3-Oxohexanoyl-CoA  (cytosol_0)
   Genes: MIT1002_01286 or MIT1002_00574 or MIT1002_03260 or MIT1002_01671 or MIT1002_01751

3. (S)-Hydroxyhexanoyl-CoA hydro-lyase, EC 4.2.1.-, 4.2.1.17, 4.2.1.74
   (S)-Hydroxyhexanoyl-CoA ⇌ H2O + (2E)-Hexenoyl-CoA  (cytosol_0)
   Genes: MIT1002_02905 or MIT1002_01759

4. Hexanoyl-CoA:acetyl-CoA C-acyltransferase, EC 2.3.1.16
   Acetyl-CoA + Hexanoyl-CoA ⇌ CoA + 3-Oxooctanoyl-CoA  (cytosol_0)
   Genes: MIT1002_01286 or MIT1002_00574 or MIT1002_01751

5. (3S)-3-Hydroxyacyl-CoA hydro-lyase, EC 4.2.1.-, 4.2.1.134, 4.2.1.17
   (S)-3-Hydroxyacyl-CoA ⇌ H2O + trans-2-Enoyl-CoA  (cytosol_0)
   Genes: MIT1002_01759 or MIT1002_02905

6. (S)-Hydroxydecanoyl-CoA hydro-lyase, EC 4.2.1.17, 4.2.1.74
   (S)-Hydroxydecanoyl-CoA ⇌ H2O + (2E)-Decenoyl-CoA  (cytosol_0)
   Genes: MIT1002_01759 or MIT1002_02905

7. (S)-3-Hydroxydodecanoyl-CoA hydro-lyase, EC 4.2.1.17, 4.2.1.74
   (S)-3-Hydroxydodecanoyl-CoA ⇌ H2O + (2E)-Dodecenoyl-CoA  (cytosol_0)
   Genes: MIT1002_01759 or MIT1002_02905

8. Octanoyl-CoA:acetyl-CoA C-acyltransferase, EC 2.3.1.16
   Acetyl-CoA + Octanoyl-CoA ⇌ CoA + 3-Oxodecanoyl-CoA  (cytosol_0)
   Genes: MIT1002_00574 or MIT1002_01286 or MIT1002_01751

9. myristoyl-CoA:acetylCoA C-myristoyltransferase, EC 2.3.1.155, 2.3.1.16
   Acetyl-CoA + Myristoyl-CoA ⇌ CoA + 3-Oxopalmitoyl-CoA  (cytosol_0)
   Genes: MIT1002_00574 or MIT1002_01286 or MIT1002_01751

10. (S)-Hydroxyoctanoyl-CoA hydro-lyase, EC 4.2.1.17, 4.2.1.74
   (S)-Hydroxyoctanoyl-CoA ⇌ H2O + (2E)-Octenoyl-CoA  (cytosol_0)
   Genes: MIT1002_02905 or MIT1002_01759

11. Decanoyl-CoA:acetyl-CoA C-acyltransferase, EC 2.3.1.16
   Acetyl-CoA + Decanoyl-CoA ⇌ CoA + 3-Oxododecanoyl-CoA  (cytosol_0)
   Genes: MIT1002_00574 or MIT1002_01286 or MIT1002_01751

12. Palmitoyl-CoA hydrolase, EC 3.1.2.2, 3.1.2.22
   H2O + Palmitoyl-CoA → CoA + H+ + Palmitate  (cytosol_0)
   Genes: MIT1002_01414

13. (S)-3-Hydroxytetradecanoyl-CoA hydro-lyase, EC 4.2.1.17, 4.2.1.74
   (S)-3-Hydroxytetradecanoyl-CoA ⇌ H2O + (2E)-Tetradecenoyl-CoA  (cytosol_0)
   Genes: MIT1002_01759 or MIT1002_02905

14. Acyl-CoA:acetyl-CoA C-acyltransferase, EC 2.3.1.16
   Acetyl-CoA + Acyl-CoA → CoA + 3-Oxoacyl-CoA  (cytosol_0)
   Genes: MIT1002_01751 or MIT1002_00574 or MIT1002_01286

15. Lauroyl-CoA:acetyl-CoA C-acyltransferase, EC 2.3.1.16
   Acetyl-CoA + Lauroyl-CoA ⇌ CoA + 3-Oxotetradecanoyl-CoA  (cytosol_0)
   Genes: MIT1002_00574 or MIT1002_01286 or MIT1002_01751

Subsystem: Fatty acid elongation